Peptidoglycan biosynthesis in Clostridium saccharoperbutylacetonicum N1-4(HMT)
Subsystem of KBase model GCF_000340885.1, a genome-scale metabolic model of Clostridium saccharoperbutylacetonicum N1-4(HMT). It holds 7 reactions and 4 genes.
The model file names no subsystems; reactions are grouped by the subsystem or pathway that their identifiers have in BiGG, VMH, KEGG or MetaCyc, so a group may be only a fragment of its pathway.

1. Undecaprenyl-diphosphate phosphohydrolase (rxn03901_c0), EC 3.6.1.27
   H2O + Bactoprenyl diphosphate => Phosphate + 2 H+ + Undecaprenylphosphate  (cytosol)
   Genes: CSPA_RS05305

2. UDPMurAc(oyl-L-Ala-D-gamma-Glu-L-Lys-D-Ala-D-Ala):undecaprenyl-phosphate phospho-N-acetylmuramoyl-pentapeptide-transferase (rxn03903_c0), EC 2.7.8.13
   Undecaprenylphosphate + UDPMurAc(oyl-L-Ala-D-gamma-Glu-L-Lys-D-Ala-D-Ala) <=> UMP + MurAc(oyl-L-Ala-D-gamma-Glu-L-Lys-D-Ala-D-Ala)-diphospho- undecaprenol  (cytosol)
   Genes: CSPA_RS12835

3. UDP-N-acetylmuramoyl-L-alanyl-gamma-D-glutamyl-meso-2,6-diaminopimeloyl-D-alanyl-D-alanine:undecaprenyl-phosphate phospho-N-acetylmuramoyl-pentapeptide-transferase (rxn03904_c0), EC 2.7.8.13
   Undecaprenylphosphate + UDP-N-acetylmuramoyl-L-alanyl-D-glutamyl-6-carboxy-L-lysyl-D-alanyl- D-alanine <=> UMP + Undecaprenyl-diphospho-N-acetylmuramoyl-L-alanyl-D-glutamyl-meso-2-6-diaminopimeloyl-D-alanyl-D-alanine  (cytosol)
   Genes: CSPA_RS12835

4. UDP-N-acetyl-D-glucosamine:undecaprenyl-diphospho-N-acetylmuramoyl-L-alanyl-gamma-D-glutamyl-meso-2,6-diaminopimeloyl-D-alanyl-D-alanine 4-beta-N-acetylglucosaminlytransferase (rxn03408_c0), EC 2.4.1.227
   UDP-N-acetylglucosamine + Undecaprenyl-diphospho-N-acetylmuramoyl-L-alanyl-D-glutamyl-meso-2-6-diaminopimeloyl-D-alanyl-D-alanine <=> UDP + Undecaprenyl-diphospho-N-acetylmuramoyl--N-acetylglucosamine-L-ala-D-glu-meso-2-6-diaminopimeloyl-D-ala-D-ala  (cytosol)
   Genes: CSPA_RS22340

5. Undecaprenyl-diphospho-N-acetylmuramoyl-(N-acetylglucosamine)- (rxn03409_c0), EC 6.3.1.2
   ATP + NH3 + Undecaprenyl-diphospho-N-acetylmuramoyl--N-acetylglucosamine-L-ala-D-glu-meso-2-6-diaminopimeloyl-D-ala-D-ala => ADP + Phosphate + H+ + Undecaprenyl-diphospho-N-acetylmuramoyl-(N-acetylglucosamine)-L-alanyl-D-glutaminyl-meso-2,6-diaminopimeloyl-D-alanyl-D-alanine  (cytosol)
   Genes: CSPA_RS21525

6. UDP-N-acetyl-D-glucosamine:N-acetyl-alpha-D-muramyl(oyl-L-Ala-gamma-D-Glu-L-Lys-D-Ala-D-Ala)-diphosphoundecaprenol 4-beta-N-acetylglucosaminlytransferase (rxn03933_c0), EC 2.4.1.227
   UDP-N-acetylglucosamine + MurAc(oyl-L-Ala-D-gamma-Glu-L-Lys-D-Ala-D-Ala)-diphospho- undecaprenol <=> UDP + Undecaprenyl-diphospho-N-acetylmuramoyl-(N-acetylglucosamine)-L-alanyl-gamma-D-glutamyl-L-lysyl-D-alanyl-D-alanine  (cytosol)
   Genes: CSPA_RS22340

7. Undecaprenyl-diphospho-N-acetylmuramoyl-(N-acetylglucosamine)-L-alanyl-gamma-D-glutamyl-L-lysyl-D-alanyl-D-alanine:ammonia ligase (ADP-forming) (rxn03407_c0), EC 6.3.5.-
   ATP + NH3 + Undecaprenyl-diphospho-N-acetylmuramoyl-(N-acetylglucosamine)-L-alanyl-gamma-D-glutamyl-L-lysyl-D-alanyl-D-alanine => ADP + Phosphate + H+ + Undecaprenyl-diphospho-N-acetylmuramoyl-(N-acetylglucosamine)-L-alanyl-D-isoglutaminyl-L-lysyl-D-alanyl-D-alanine  (cytosol)
   Genes: CSPA_RS21525